One subsystem of IAI1 (PaulineGHG/aucomana), a genome-scale metabolic model of an organism or community that the file does not name: 3 reactions and 3 genes.

1. CTP:sn-glycerol-3-phosphate cytidylyltransferase
   sn-glycerol 3-phosphate + CTP + H+ → CDP-glycerol + diphosphate  (cytosol)
   Genes: ECIAI1_3199

2. UDP-N-acetylglucosamine:undecaprenylphosphate N-acetylglucosamine -1-phosphate transferase
   UDP-N-acetyl-α-D-glucosamine + di-trans,octa-cis-undecaprenyl phosphate → α-D-GlcNAc-PP-Und + UMP  (cytosol)
   Genes: ECIAI1_3971

3. UDP-N-acetyl glucosamine-2-epimerase
   UDP-N-acetyl-α-D-glucosamine ⇌ UDP-N-acetyl-α-D-mannosamine  (cytosol)
   Genes: ECIAI1_3973

Subsystem: poly(ribitol phosphate) wall teichoic acid biosynthesis I (B. subtilis)